One subsystem of Dermacoccus_nishinomiyaensis (opencobra/cobratoolbox), a genome-scale metabolic model of Dermacoccus nishinomiyaensis: 10 reactions and 10 genes.

reaction | equation | compartment | EC | gene rule | PMID
glutamate-1-semialdehyde aminotransferase | L-Glutamate 1-semialdehyde ⇌ 5-Amino-4-oxopentanoate | cytosol | 5.4.3.8 | g.244937.CDS.2514 | -
porphobilinogen synthase | 2 5-Amino-4-oxopentanoate → 2 H2O + H+ + Porphobilinogen | cytosol | 4.2.1.24 | g.244937.CDS.2009 | -
hydroxymethylbilane synthase | H2O + 4 Porphobilinogen → 4 Ammonium + Hydroxymethylbilane | cytosol | 2.5.1.61, 4.3.1.8 | g.244937.CDS.2196 | -
uroporphyrinogen-III synthase | Hydroxymethylbilane → H2O + Uroporphyrinogen III | cytosol | 4.2.1.75 | g.244937.CDS.2054 or g.244937.CDS.720 | -
uroporphyrinogen decarboxylase (uroporphyrinogen III) | 4 H+ + Uroporphyrinogen III → 4 CO2 + Coproporphyrinogen III | cytosol | 4.1.1.37 | g.244937.CDS.1800 | -
coproporphyrinogen oxidase (O2 required) | 2 H+ + O2 + Coproporphyrinogen III → 2 H2O + 2 CO2 + Protoporphyrinogen IX | cytosol | 1.3.3.3 | g.244937.CDS.1806 | -
protoporphyrin hydrolase | 3 O2 + 2 Protoporphyrinogen IX → 6 H2O + 2 Protoporphyrin | cytosol | - | g.244937.CDS.1546 | -
Ferrochelatase, cytosol | Fe2+ + Protoporphyrin → 2 H+ + Protoheme | cytosol | - | g.244937.CDS.1893 | -
Heme O synthase | H2O + Protoheme + Farnesyl diphosphate → Diphosphate + Heme O | cytosol | 2.5.1.- | g.244937.CDS.1599 | -
uroporphyrinogen decarboxylase (uroporphyrinogen I) | 4 H+ + UroporphyrinogenI → 4 CO2 + Coproporphyrinogen I | cytosol | - | g.244937.CDS.1800 | -

Subsystem: Heme synthesis